One subsystem of Chalmers_halov2 (helloftroy/PhD-Programs), a genome-scale metabolic model of an organism or community that the file does not name: 38 reactions and 36 genes.
The model file names no subsystems; reactions are grouped by the subsystem or pathway that their identifiers have in BiGG, VMH, KEGG or MetaCyc, so a group may be only a fragment of its pathway.

1. Glycolate oxidase
   Glycolate + Ubiquinone-8 -> Ubiquinol-8 + Glyoxylate  (cytosol)
   Genes: TD01GL003030 and TD01GL003031 and TD01GL003032

2. Glycolate oxidase
   2-Demethylmenaquinone 8 + Glycolate -> 2-Demethylmenaquinol 8 + Glyoxylate  (cytosol)
   Genes: TD01GL003030 and TD01GL003031 and TD01GL003032

3. Glycolate oxidase
   Menaquinone 8 + Glycolate -> Glyoxylate + Menaquinol 8  (cytosol)
   Genes: TD01GL003030 and TD01GL003031 and TD01GL003032

4. Aldehyde dehydrogenase (propanal, NADP)
   H2O + Propanal + Nicotinamide adenine dinucleotide phosphate -> Nicotinamide adenine dinucleotide phosphate - reduced + 2 H+ + Propionate (n-C3:0)  (cytosol)
   Genes: TD01GL002995

5. Acetate-CoA ligase (ADP-forming), EC 6.2.1.13
   ATP + Coenzyme A + Propionate (n-C3:0) -> ADP + Phosphate + Propanoyl-CoA  (cytosol)
   Genes: TD01GL001777

6. Mannose 6-phosphate phosphatase
   H2O + D-Mannose 6-phosphate -> Phosphate + D-Mannose  (cytosol)
   Genes: TD01GL001075

7. Erythrose-4-phosphate phosphatase
   H2O + D-Erythrose 4-phosphate -> Phosphate + D-erythrose  (cytosol)
   Genes: TD01GL001075 or TD01GL001401

8. D-fructose 6-phosphate phosphatase
   H2O + D-Fructose 6-phosphate -> D-Fructose + Phosphate  (cytosol)
   Genes: TD01GL001075 or TD01GL001401

9. D-fructose 1-phosphate phosphatase
   H2O + D-Fructose 1-phosphate -> D-Fructose + Phosphate  (cytosol)
   Genes: TD01GL001401

10. Ribose 5-phosphate phosphatase
   Alpha-D-Ribose 5-phosphate + H2O -> Phosphate + D-Ribose  (cytosol)
   Genes: TD01GL001401

11. Phosphogluconate phosphatase
   H2O + 6-Phospho-D-gluconate -> Phosphate + D-Gluconate  (cytosol)
   Genes: TD01GL000045 or TD01GL001401

12. Fructose-1-phosphate kinase, EC 2.7.1.56
   ATP + D-Fructose 1-phosphate -> ADP + D-Fructose 1,6-bisphosphate + H+  (cytosol)
   Genes: TD01GL001407

13. UDP-N-acetyl-D-galactosamine pyrophosphohydrolase (periplasm), EC 3.6.1.45
   H2O + UDP-N-acetyl-D-galactosamine -> N-Acetyl-D-galactosamine 1-phosphate + 2 H+ + UMP  (periplasm)
   Genes: TD01GL000254

14. UDPgalactose pyrophosphohydrolase, EC 3.6.1.45
   UDPgalactose + H2O -> Alpha-D-Galactose 1-phosphate + 2 H+ + UMP  (periplasm)
   Genes: TD01GL000254

15. UDP-N-acetyl-D-glucosamine pyrophosphohydrolase (periplasm), EC 3.6.1.45
   H2O + UDP-N-acetyl-D-glucosamine -> N-Acetyl-D-glucosamine 1-phosphate + 2 H+ + UMP  (periplasm)
   Genes: TD01GL000254

16. UDP-D-glucuronate pyrophosphohydrolase (periplasm)
   H2O + UDP-D-glucuronate -> D-Glucuronate 1-phosphate + 2 H+ + UMP  (periplasm)
   Genes: TD01GL000254

17. 3-Hydroxypropanal Dehydrogenase
   H2O + 3-Hydroxypropanal + Nicotinamide adenine dinucleotide -> 3-Hydroxypropanoate + Nicotinamide adenine dinucleotide - reduced + 2 H+  (cytosol)
   Genes: TD01GL003376

18. Gamma glutamyl putrescine synthase, EC 6.3.1.11
   ATP + L-Glutamate + Putrescine -> ADP + Phosphate + H+ + Gamma-glutamyl-putrescine  (cytosol)
   Genes: TD01GL003379

19. Gamma glutamyl putrescine oxidase
   H2O + O2 + Gamma-glutamyl-putrescine -> Ammonium + Gamma-glutamyl-gamma-butyraldehyde + Hydrogen peroxide  (cytosol)
   Genes: TD01GL003380

20. Lacaldehyde reductase (S-propane-1,2-diol forming)
   L-Lactaldehyde + Nicotinamide adenine dinucleotide phosphate - reduced + H+ -> Nicotinamide adenine dinucleotide phosphate + (S)-Propane-1,2-diol  (cytosol)
   Genes: TD01GL002741

21. 3,5-cyclic-nucleotide phosphodiesterase
   H2O + Cyclic diguanosine monophosphate -> 5-Phosphoguanylyl(3->5)guanosine + H+  (cytosol)
   Genes: TD01GL003485 or TD01GL003501

22. 3-oxo-5,6-dehydrosuberyl-CoA thiolase, EC 2.3.1.223
   Coenzyme A + 3-oxo-5,6-dehydrosuberyl-CoA -> 2,3-dehydroadipyl-CoA + Acetyl-CoA  (cytosol)
   Genes: TD01GL003530 and TD01GL003533

23. 2,3-dehydroadipyl-CoA hydratase, EC 4.2.1.17
   2,3-dehydroadipyl-CoA + H2O <-> (3S)-3-Hydroxyadipyl-CoA  (cytosol)
   Genes: TD01GL003529

24. Acetyl-CoA:hexanoate-CoA transferase, EC 2.8.3.8
   Acetyl-CoA + Hexanoate (n-C6:0) -> Acetate + Hexanoyl-CoA (n-C6:0CoA)  (cytosol)
   Genes: TD01GL000278 and TD01GL001910

25. Acetyl-CoA:butyrate-CoA transferase, EC 2.8.3.8
   Acetyl-CoA + Butyrate (n-C4:0) -> Acetate + Butanoyl-CoA  (cytosol)
   Genes: TD01GL000278 and TD01GL001910

26. Ring 1,2-phenylacetyl-CoA epoxidase (NADPH)
   Phenylacetyl-CoA + Nicotinamide adenine dinucleotide phosphate - reduced + O2 + H+ -> H2O + Nicotinamide adenine dinucleotide phosphate + Ring 1,2-epoxyphenylacetyl-CoA  (cytosol)
   Genes: TD01GL003535 and TD01GL003536 and TD01GL003537 and TD01GL003538 and TD01GL003539

27. Ring 1,2-epoxyphenylacetyl-CoA isomerase (oxepin-CoA forming)
   Ring 1,2-epoxyphenylacetyl-CoA <-> 2-oxepin-2(3H)-ylideneacetyl-CoA  (cytosol)
   Genes: TD01GL003530

28. 3-sulfolactaldehyde reductase
   Nicotinamide adenine dinucleotide - reduced + H+ + Sulpholactaldehyde -> Nicotinamide adenine dinucleotide + 2,3-Dihydroxypropane-1-sulfonate  (cytosol)
   Genes: TD01GL002193

29. 2-hydroxyethyldisulfide reductase
   2 Reduced glutathione + 2-hydroxyethyldisulfide -> Oxidized glutathione + 2 Mercaptoethanol  (cytosol)
   Genes: TD01GL001002 or TD01GL003027

30. 7-?-hydroxysteroid dehydrogenase
   Cholate c + Nicotinamide adenine dinucleotide -> Nicotinamide adenine dinucleotide - reduced + H+ + 3?,12?-dihydroxy-7-oxo-5?-cholan-24-oate  (cytosol)
   Genes: TD01GL002084

31. Phenylhydantoinase
   Phenylhydantoin + H2O -> Phenylureidoacetic acid  (cytosol)
   Genes: TD01GL003345

32. Phenylacetyl-CoA thioesterase
   H2O + Phenylacetyl-CoA -> Coenzyme A + Phenylacetic acid + H+  (cytosol)
   Genes: TD01GL003532

33. Hydroxyphenylacetyl-CoA thioesterase
   3,4-dihydroxyphenylacetyl-CoA + H2O -> Coenzyme A + 3-4-Dihydroxyphenylacetate + H+  (cytosol)
   Genes: TD01GL003532

34. NADPH-dependent curcumin reductase
   Nicotinamide adenine dinucleotide phosphate - reduced + H+ + Curcumin -> Nicotinamide adenine dinucleotide phosphate + Dihydrocurcumin  (cytosol)
   Genes: TD01GL000837

35. NADPH-dependent dihydrocurcumin reductase
   Nicotinamide adenine dinucleotide phosphate - reduced + H+ + Dihydrocurcumin -> Nicotinamide adenine dinucleotide phosphate + Tetrahydrocurcumin  (cytosol)
   Genes: TD01GL000837

36. 3-phosphohydroxypyruvate phosphatase
   3-Phosphohydroxypyruvate + H2O -> Phosphate + Hydroxypyruvate  (cytosol)
   Genes: TD01GL001022

37. 2-hydroxycyclohepta-1,4,6-triene-1-carboxyl-CoA thioesterase
   2-hydroxycyclohepta-1,4,6-triene-1-carboxyl-CoA + H2O -> 2-hydroxycyclohepta-1,4,6-triene-1-carboxylate + Coenzyme A  (cytosol)
   Genes: TD01GL003526

38. Sulfoquinovosidase
   H2O + 1-(?-D-sulfoquinovosyl)glycerol -> Glycerol + Sulphoquinovose  (cytosol)
   Genes: TD01GL002083

Subsystem: Alternate Carbon Metabolism